Cardiolipin Biosynthesis CL(i-14:0/i-15:0/i-16:0/a-17:0)[rac] (PW538935)

Organism: Mus musculus
Category: Metabolic
Propagated by homology from PW450331

Description:
Cardiolipin (CL) is an important component of the inner mitochondrial membrane where it constitutes about 20% of the total lipid composition. It is essential for the optimal function of numerous enzymes that are involved in mitochondrial energy metabolism (Wikipedia). Cardiolipin biosynthesis occurs mainly in the mitochondria, but there also exists an alternative synthesis route for CDP-diacylglycerol that takes place in the endoplasmic reticulum. This second route may supplement this pathway. All membrane-localized enzymes are coloured dark green in the image. First, dihydroxyacetone phosphate (or glycerone phosphate) from glycolysis is used by the cytosolic enzyme glycerol-3-phosphate dehydrogenase [NAD(+)] to synthesize sn-glycerol 3-phosphate. Second, the mitochondrial outer membrane enzyme glycerol-3-phosphate acyltransferase esterifies an acyl-group to the sn-1 position of sn-glycerol 3-phosphate to form 1-acyl-sn-glycerol 3-phosphate (lysophosphatidic acid or LPA). Third, the enzyme 1-acyl-sn-glycerol-3-phosphate acyltransferase converts LPA into phosphatidic acid (PA or 1,2-diacyl-sn-glycerol 3-phosphate) by esterifying an acyl-group to the sn-2 position of the glycerol backbone. PA is then transferred to the inner mitochondrial membrane to continue cardiolipin synthesis. Fourth, magnesium-dependent phosphatidate cytidylyltransferase catalyzes the conversion of PA into CDP-diacylglycerol. Fifth, CDP-diacylglycerol--glycerol-3-phosphate 3-phosphatidyltransferase synthesizes phosphatidylglycerophosphate (PGP). Sixth, phosphatidylglycerophosphatase and protein-tyrosine phosphatase dephosphorylates PGP to form phosphatidylglycerol (PG). Last, cardiolipin synthase catalyzes the synthesis of cardiolipin by transferring a phosphatidyl group from a second CDP-diacylglycerol to PG. It requires a divalent metal cation cofactor.

Proteins:
Glycerol-3-phosphate dehydrogenase [NAD(+)], cytoplasmic (Gpd1, P13707); Glycerol-3-phosphate dehydrogenase [NAD(+)], cytoplasmic (Gpd1, Q5DTS5); 1-Acyl-sn-glycerol-3-phosphate acyltransferase epsilon (Agpat5, Q9D1E8); 1-acyl-sn-glycerol-3-phosphate acyltransferase epsilon (Agpat5, Q8CGN6); Phosphatidate cytidylyltransferase 2 (Cds2, Q99L43); Phosphatidate cytidylyltransferase 2 (Cds2, Q6NSU1); CDP-diacylglycerol--glycerol-3-phosphate 3-phosphatidyltransferase, mitochondrial (Pgs1, Q8BHF7); CDP-diacylglycerol--glycerol-3-phosphate 3-phosphatidyltransferase, mitochondrial (Pgs1, Q8R4R7); Phosphatidylglycerophosphatase and protein-tyrosine phosphatase 1 (Ptpmt1, Q66GT5); Phosphatidylglycerophosphatase and protein-tyrosine phosphatase 1 (Ptpmt1, Q9D622); Glycerol-3-phosphate acyltransferase; Cardiolipin synthase

Genes in the diagram:
Gpam, Crls1

Metabolites:
CDP-DG(i-14:0/i-15:0); CDP-DG(i-16:0/a-17:0); Coenzyme A; Cytidine monophosphate; Cytidine triphosphate; Dihydroxyacetone phosphate; Glycerol 3-phosphate; Hydrogen Ion; Isopentadecanoyl-CoA; Isotetradecanoyl-CoA; LysoPA(i-14:0/0:0); NAD; NADH; PA(i-14:0/i-15:0); PG(16:0/16:0); PGP(i-14:0/i-15:0); Phosphate; Pyrophosphate; Water

Reactions among these elements:
1. Dihydroxyacetone phosphate + NADH => Glycerol 3-phosphate + NAD; catalysed by Glycerol-3-phosphate dehydrogenase [NAD(+)], cytoplasmic (Gpd1)
2. Isotetradecanoyl-CoA + Glycerol 3-phosphate => Coenzyme A + LysoPA(i-14:0/0:0); catalysed by Glycerol-3-phosphate acyltransferase
3. LysoPA(i-14:0/0:0) + Isopentadecanoyl-CoA => PA(i-14:0/i-15:0) + Coenzyme A; catalysed by 1-Acyl-sn-glycerol-3-phosphate acyltransferase epsilon
4. Cytidine triphosphate + PA(i-14:0/i-15:0) => Pyrophosphate + CDP-DG(i-14:0/i-15:0); catalysed by Phosphatidate cytidylyltransferase 2
5. CDP-DG(i-14:0/i-15:0) + Glycerol 3-phosphate => PGP(i-14:0/i-15:0) + Cytidine monophosphate; catalysed by CDP-diacylglycerol--glycerol-3-phosphate 3-phosphatidyltransferase, mitochondrial